Vitamin A metabolism in Helicobacter pylori HP250ASii
Subsystem of AGORA2 Helicobacter pylori HP250ASii, a genome-scale metabolic model of Helicobacter pylori HP250ASii, version 2.01. It holds 4 reactions and 6 genes.
Reactions are grouped by the subsystem they have in other AGORA2 strains.

reaction | equation | compartment | EC | gene rule | PMID
RDH1: Retinol Dehydrogenase (All-Trans) | Nicotinamide adenine dinucleotide + All-trans-Retinol ⇌ proton + Nicotinamide adenine dinucleotide - reduced + All-trans-Retinal | cytoplasm | 1.1.1.1, 1.1.1.105 | WP_025448456.1 or HMPREF1442_RS07785 or HMPREF1442_RS05550 | -
RETI1: Retinol Isomerase (11-Cis) | All-trans-Retinol ⇌ 11-cis-retinol | cytoplasm | 5.2.1.7 | WP_001949762.1 | -
HMR_6671: Long-Chain-Alcohol O-Fatty-Acyltransferase | Palmitoyl-CoA (n-C16:0CoA) + 11-cis-retinol ⇌ 11-Cis-Retinyl-Palmitate + Coenzyme A | cytoplasm | 2.3.1.75, 2.3.1.76, 2.3.1.135 | HMPREF1442_RS08030 or WP_025448429.1 | -
RTNLAT: Acyl-CoA:retinol O-acyltransferase | Acyl coenzyme A + All-trans-Retinol ⇌ Retinyl Ester + Coenzyme A + proton | cytoplasm | - | WP_025448429.1 or HMPREF1442_RS08030 | -

Genes: HMPREF1442_RS08030, WP_025448429.1, WP_025448456.1, HMPREF1442_RS07785, HMPREF1442_RS05550, WP_001949762.1